AGORA2 Escherichia coli W: Fatty acid synthesis
Organism: Escherichia coli W
126 reactions and 8 genes.

- 2-methylpropionyl-ACP,isobutyryl-ACP + proton + Malonyl-[acyl-carrier protein] => 4-methyl-3-oxo-pentanoyl-ACP + acyl carrier protein + Carbon dioxide in the cytosol. 2-methylpropionyl-ACPmalonyl-[acyl-carrier-protein] C-acyltransferase (decarboxylating) (EC 2.3.1.41), encoded by WFL_RS06140 and WFL_RS06160.
- 4-methyl-3-oxo-pentanoyl-ACP + proton + Nicotinamide adenine dinucleotide phosphate - reduced <=> 4-methyl-3-hydroxy-pentanoyl-ACP + Nicotinamide adenine dinucleotide phosphate in the cytosol. 4-methyl-3-oxo-pentanoyl-ACPNADP+ oxidoreductase (EC 1.1.1.100), encoded by WFL_RS06150.
- 3-methylbutanoyl-ACP,isovaleryl-ACP + proton + Malonyl-[acyl-carrier protein] => 5-methyl-3-oxo-hexanoyl-ACP + acyl carrier protein + Carbon dioxide in the cytosol. 3-methylbutanoyl-ACPmalonyl-[acyl-carrier-protein] C-acyltransferase (decarboxylating) (EC 2.3.1.41), encoded by WFL_RS06140 and WFL_RS06160.
- 5-methyl-3-oxo-hexanoyl-ACP + proton + Nicotinamide adenine dinucleotide phosphate - reduced <=> 5-methyl-3-hydroxy-hexanoyl-ACP + Nicotinamide adenine dinucleotide phosphate in the cytosol. 5-methyl-3-oxo-hexanoyl-ACPNADP+ oxidoreductase (EC 1.1.1.100), encoded by WFL_RS06150.
- 5-methyl-3-hydroxy-hexanoyl-ACP => 5-methyl-trans-hex-2-enoyl-ACP + Water in the cytosol. 5-methyl-3-hydroxy-hexanoyl-ACP hydro-lyase (EC 4.2.1.59), no gene assigned.
- 5-methyl-trans-hex-2-enoyl-ACP + proton + Nicotinamide adenine dinucleotide - reduced => 5-methyl-hexanoyl-ACP + Nicotinamide adenine dinucleotide in the cytosol. 5-methyl-trans-hex-2-enoyl-ACPNAD+ oxidoreductase (A-specific) (EC 1.3.1.9), encoded by WFL_RS07090.
- 5-methyl-hexanoyl-ACP + proton + Malonyl-[acyl-carrier protein] => 7-methyl-3-oxo-octanoyl-ACP + acyl carrier protein + Carbon dioxide in the cytosol. 5-methyl-hexanoyl-ACPmalonyl-[acyl-carrier-protein] C-acyltransferase (decarboxylating) (EC 2.3.1.41), encoded by WFL_RS06160 and WFL_RS06140.
- 7-methyl-3-oxo-octanoyl-ACP + proton + Nicotinamide adenine dinucleotide phosphate - reduced <=> 7-methyl-3-hydroxy-octanoyl-ACP + Nicotinamide adenine dinucleotide phosphate in the cytosol. 7-methyl-3-oxo-octanoyl-ACPNADP+ oxidoreductase (EC 1.1.1.100), encoded by WFL_RS06150.
- 7-methyl-3-hydroxy-octanoyl-ACP => 7-methyl-trans-oct-2-enoyl-ACP + Water in the cytosol. 7-methyl-3-hydroxy-octanoyl-ACP hydro-lyase (EC 4.2.1.59), no gene assigned.
- 7-methyl-trans-oct-2-enoyl-ACP + proton + Nicotinamide adenine dinucleotide - reduced => 7-methyl-octanoyl-ACP + Nicotinamide adenine dinucleotide in the cytosol. 7-methyl-trans-oct-2-enoyl-ACPNAD+ oxidoreductase (A-specific) (EC 1.3.1.9), encoded by WFL_RS07090.
- 7-methyl-octanoyl-ACP + proton + Malonyl-[acyl-carrier protein] => 9-methyl-3-oxo-decanoyl-ACP + acyl carrier protein + Carbon dioxide in the cytosol. 7-methyl-octanoyl-ACPmalonyl-[acyl-carrier-protein] C-acyltransferase (decarboxylating) (EC 2.3.1.41), encoded by WFL_RS06160 and WFL_RS06140.
- 9-methyl-3-oxo-decanoyl-ACP + proton + Nicotinamide adenine dinucleotide phosphate - reduced <=> 9-methyl-3-hydroxy-decanoyl-ACP + Nicotinamide adenine dinucleotide phosphate in the cytosol. 9-methyl-3-oxo-decanoyl-ACPNADP+ oxidoreductase (EC 1.1.1.100), encoded by WFL_RS06150.
- 9-methyl-3-hydroxy-decanoyl-ACP => 9-methyl-trans-dec-2-enoyl-ACP + Water in the cytosol. 9-methyl-3-hydroxy-decanoyl-ACP hydro-lyase (EC 4.2.1.59), no gene assigned.
- 9-methyl-trans-dec-2-enoyl-ACP + proton + Nicotinamide adenine dinucleotide - reduced => 9-methyl-decanoyl-ACP + Nicotinamide adenine dinucleotide in the cytosol. 9-methyl-trans-dec-2-enoyl-ACPNAD+ oxidoreductase (A-specific) (EC 1.3.1.9), encoded by WFL_RS07090.
- 9-methyl-decanoyl-ACP + proton + Malonyl-[acyl-carrier protein] => 11-methyl-3-oxo-dodecanoyl-ACP + acyl carrier protein + Carbon dioxide in the cytosol. 9-methyl-decanoyl-ACPmalonyl-[acyl-carrier-protein] C-acyltransferase (decarboxylating) (EC 2.3.1.41), encoded by WFL_RS06160 and WFL_RS06140.
- 11-methyl-3-oxo-dodecanoyl-ACP + proton + Nicotinamide adenine dinucleotide phosphate - reduced <=> 11-methyl-3-hydroxy-dodecanoyl-ACP + Nicotinamide adenine dinucleotide phosphate in the cytosol. 11-methyl-3-oxo-dodecanoyl-ACPNADP+ oxidoreductase (EC 1.1.1.100), encoded by WFL_RS06150.
- 11-methyl-3-hydroxy-dodecanoyl-ACP => 11-methyl-trans-dodec-2-enoyl-ACP + Water in the cytosol. 11-methyl-3-hydroxy-dodecanoyl-ACP hydro-lyase (EC 4.2.1.59), no gene assigned.
- 11-methyl-trans-dodec-2-enoyl-ACP + proton + Nicotinamide adenine dinucleotide - reduced => 11-methyl-dodecanoyl-ACP + Nicotinamide adenine dinucleotide in the cytosol. 11-methyl-trans-dodec-2-enoyl-ACPNAD+ oxidoreductase (A-specific) (EC 1.3.1.9), encoded by WFL_RS07090.
- 11-methyl-dodecanoyl-ACP + proton + Malonyl-[acyl-carrier protein] => 13-methyl-3-oxo-tetra-decanoyl-ACP + acyl carrier protein + Carbon dioxide in the cytosol. 11-methyl-dodecanoyl-ACPmalonyl-[acyl-carrier-protein] C-acyltransferase (decarboxylating) (EC 2.3.1.41), encoded by WFL_RS06160 and WFL_RS06140.
- 13-methyl-3-oxo-tetra-decanoyl-ACP + proton + Nicotinamide adenine dinucleotide phosphate - reduced <=> 13-methyl-3-hydroxy-tetra-decanoyl-ACP + Nicotinamide adenine dinucleotide phosphate in the cytosol. 13-methyl-3-oxo-tetra-decanoyl-ACPNADP+ oxidoreductase (EC 1.1.1.100), encoded by WFL_RS06150.
- 13-methyl-3-hydroxy-tetra-decanoyl-ACP => 13-methyl-trans-tetra-dec-2-enoyl-ACP + Water in the cytosol. 13-methyl-3-hydroxy-tetra-decanoyl-ACP hydro-lyase (EC 4.2.1.59), no gene assigned.
- 13-methyl-trans-tetra-dec-2-enoyl-ACP + proton + Nicotinamide adenine dinucleotide - reduced => 13-methyl-tetra-decanoyl-ACP + Nicotinamide adenine dinucleotide in the cytosol. 13-methyl-trans-tetra-dec-2-enoyl-ACPNAD+ oxidoreductase (A-specific) (EC 1.3.1.9), encoded by WFL_RS07090.
- 13-methyl-tetra-decanoyl-ACP + proton + Malonyl-[acyl-carrier protein] => 15-methyl-3-oxo-hexa-decanoyl-ACP + acyl carrier protein + Carbon dioxide in the cytosol. 13-methyl-tetra-decanoyl-ACPmalonyl-[acyl-carrier-protein] C-acyltransferase (decarboxylating) (EC 2.3.1.41), encoded by WFL_RS06160 and WFL_RS06140.
- 15-methyl-3-oxo-hexa-decanoyl-ACP + proton + Nicotinamide adenine dinucleotide phosphate - reduced <=> 15-methyl-3-hydroxy-hexa-decanoyl-ACP + Nicotinamide adenine dinucleotide phosphate in the cytosol. 15-methyl-3-oxo-hexa-decanoyl-ACPNADP+ oxidoreductase (EC 1.1.1.100), encoded by WFL_RS06150.
- 15-methyl-3-hydroxy-hexa-decanoyl-ACP => 15-methyl-trans-hexa-dec-2-enoyl-ACP + Water in the cytosol. 15-methyl-3-hydroxy-hexa-decanoyl-ACP hydro-lyase (EC 4.2.1.59), no gene assigned.
- 15-methyl-trans-hexa-dec-2-enoyl-ACP + proton + Nicotinamide adenine dinucleotide - reduced => 15-methyl-hexa-decanoyl-ACP + Nicotinamide adenine dinucleotide in the cytosol. 15-methyl-trans-hexa-dec-2-enoyl-ACPNAD+ oxidoreductase (A-specific) (EC 1.3.1.9), encoded by WFL_RS07090.
- 2-methylbutanoyl-ACP,2-methylbutyryl-ACP + proton + Malonyl-[acyl-carrier protein] => 4-methyl-3-oxo-hexanoyl-ACP + acyl carrier protein + Carbon dioxide in the cytosol. 4-methyl-3-oxo-hexanoyl-ACPmalonyl-[acyl-carrier-protein] C-acyltransferase (decarboxylating) (EC 2.3.1.41), encoded by WFL_RS06160 and WFL_RS06140.
- 4-methyl-3-oxo-hexanoyl-ACP + proton + Nicotinamide adenine dinucleotide phosphate - reduced <=> 4-methyl-3-hydroxy-hexanoyl-ACP + Nicotinamide adenine dinucleotide phosphate in the cytosol. 4-methyl-3-oxo-hexanoyl-ACPNADP+ oxidoreductase (EC 1.1.1.100), encoded by WFL_RS06150.
- 4-methyl-3-hydroxy-hexanoyl-ACP => 4-methyl-trans-hex-2-enoyl-ACP + Water in the cytosol. 4-methyl-3-hydroxy-hexanoyl-ACP hydro-lyase (EC 4.2.1.59), no gene assigned.
- 4-methyl-trans-hex-2-enoyl-ACP + proton + Nicotinamide adenine dinucleotide - reduced => 4-methyl-hexanoyl-ACP + Nicotinamide adenine dinucleotide in the cytosol. 4-methyl-trans-hex-2-enoyl-ACPNAD+ oxidoreductase (A-specific) (EC 1.3.1.9), encoded by WFL_RS07090.
- 4-methyl-hexanoyl-ACP + proton + Malonyl-[acyl-carrier protein] => 6-methyl-3-oxo-octanoyl-ACP + acyl carrier protein + Carbon dioxide in the cytosol. 4-methyl-hexanoyl-ACPmalonyl-[acyl-carrier-protein] C-acyltransferase (decarboxylating) (EC 2.3.1.41), encoded by WFL_RS06160 and WFL_RS06140.
- 6-methyl-3-oxo-octanoyl-ACP + proton + Nicotinamide adenine dinucleotide phosphate - reduced <=> 6-methyl-3-hydroxy-octanoyl-ACP + Nicotinamide adenine dinucleotide phosphate in the cytosol. 6-methyl-3-oxo-octanoyl-ACPNADP+ oxidoreductase (EC 1.1.1.100), encoded by WFL_RS06150.
- 6-methyl-3-hydroxy-octanoyl-ACP => 6-methyl-trans-oct-2-enoyl-ACP + Water in the cytosol. 6-methyl-3-hydroxy-octanoyl-ACP hydro-lyase (EC 4.2.1.59), no gene assigned.
- 6-methyl-trans-oct-2-enoyl-ACP + proton + Nicotinamide adenine dinucleotide - reduced => 6-methyl-octanoyl-ACP + Nicotinamide adenine dinucleotide in the cytosol. 6-methyl-trans-oct-2-enoyl-ACPNAD+ oxidoreductase (A-specific) (EC 1.3.1.9), encoded by WFL_RS07090.
- 6-methyl-octanoyl-ACP + proton + Malonyl-[acyl-carrier protein] => 8-methyl-3-oxo-decanoyl-ACP + acyl carrier protein + Carbon dioxide in the cytosol. 6-methyl-octanoyl-ACPmalonyl-[acyl-carrier-protein] C-acyltransferase (decarboxylating) (EC 2.3.1.41), encoded by WFL_RS06140 and WFL_RS06160.
- 8-methyl-3-oxo-decanoyl-ACP + proton + Nicotinamide adenine dinucleotide phosphate - reduced <=> 8-methyl-3-hydroxy-decanoyl-ACP + Nicotinamide adenine dinucleotide phosphate in the cytosol. 8-methyl-3-oxo-decanoyl-ACPNADP+ oxidoreductase (EC 1.1.1.100), encoded by WFL_RS06150.
- 8-methyl-3-hydroxy-decanoyl-ACP => 8-methyl-trans-dec-2-enoyl-ACP + Water in the cytosol. 8-methyl-3-hydroxy-decanoyl-ACP hydro-lyase (EC 4.2.1.59), no gene assigned.
- 8-methyl-trans-dec-2-enoyl-ACP + proton + Nicotinamide adenine dinucleotide - reduced => 8-methyl-decanoyl-ACP + Nicotinamide adenine dinucleotide in the cytosol. 8-methyl-trans-dec-2-enoyl-ACPNAD+ oxidoreductase (A-specific) (EC 1.3.1.9), encoded by WFL_RS07090.
- 8-methyl-decanoyl-ACP + proton + Malonyl-[acyl-carrier protein] => 10-methyl-3-oxo-dodecanoyl-ACP + acyl carrier protein + Carbon dioxide in the cytosol. 8-methyl-decanoyl-ACPmalonyl-[acyl-carrier-protein] C-acyltransferase (decarboxylating) (EC 2.3.1.41), encoded by WFL_RS06160 and WFL_RS06140.
- 10-methyl-3-oxo-dodecanoyl-ACP + proton + Nicotinamide adenine dinucleotide phosphate - reduced <=> 10-methyl-3-hydroxy-dodecanoyl-ACP + Nicotinamide adenine dinucleotide phosphate in the cytosol. 10-methyl-3-oxo-dodecanoyl-ACPNADP+ oxidoreductase (EC 1.1.1.100), encoded by WFL_RS06150.
- 10-methyl-3-hydroxy-dodecanoyl-ACP => 10-methyl-trans-dodec-2-enoyl-ACP + Water in the cytosol. 10-methyl-3-hydroxy-dodecanoyl-ACP hydro-lyase (EC 4.2.1.59), no gene assigned.
- 10-methyl-trans-dodec-2-enoyl-ACP + proton + Nicotinamide adenine dinucleotide - reduced => 10-methyl-dodecanoyl-ACP + Nicotinamide adenine dinucleotide in the cytosol. 10-methyl-trans-dodec-2-enoyl-ACPNAD+ oxidoreductase (A-specific) (EC 1.3.1.9), encoded by WFL_RS07090.
- 10-methyl-dodecanoyl-ACP + proton + Malonyl-[acyl-carrier protein] => 12-methyl-3-oxo-tetra-decanoyl-ACP + acyl carrier protein + Carbon dioxide in the cytosol. 10-methyl-dodecanoyl-ACPmalonyl-[acyl-carrier-protein] C-acyltransferase (decarboxylating) (EC 2.3.1.41), encoded by WFL_RS06140 and WFL_RS06160.
- 12-methyl-3-oxo-tetra-decanoyl-ACP + proton + Nicotinamide adenine dinucleotide phosphate - reduced <=> 12-methyl-3-hydroxy-tetra-decanoyl-ACP + Nicotinamide adenine dinucleotide phosphate in the cytosol. 12-methyl-3-oxo-tetra-decanoyl-ACPNADP+ oxidoreductase (EC 1.1.1.100), encoded by WFL_RS06150.
- 12-methyl-3-hydroxy-tetra-decanoyl-ACP => 12-methyl-trans-tetra-dec-2-enoyl-ACP + Water in the cytosol. 12-methyl-3-hydroxy-tetra-decanoyl-ACP hydro-lyase (EC 4.2.1.59), no gene assigned.
- 12-methyl-trans-tetra-dec-2-enoyl-ACP + proton + Nicotinamide adenine dinucleotide - reduced => 12-methyl-tetra-decanoyl-ACP + Nicotinamide adenine dinucleotide in the cytosol. 12-methyl-trans-tetra-dec-2-enoyl-ACPNAD+ oxidoreductase (A-specific) (EC 1.3.1.9), encoded by WFL_RS07090.
- 12-methyl-tetra-decanoyl-ACP + proton + Malonyl-[acyl-carrier protein] => 14-methyl-3-oxo-hexa-decanoyl-ACP + acyl carrier protein + Carbon dioxide in the cytosol. 12-methyl-tetra-decanoyl-ACPmalonyl-[acyl-carrier-protein] C-acyltransferase (decarboxylating) (EC 2.3.1.41), encoded by WFL_RS06160 and WFL_RS06140.
- 14-methyl-3-oxo-hexa-decanoyl-ACP + proton + Nicotinamide adenine dinucleotide phosphate - reduced <=> 14-methyl-3-hydroxy-hexa-decanoyl-ACP + Nicotinamide adenine dinucleotide phosphate in the cytosol. 14-methyl-3-oxo-hexa-decanoyl-ACPNADP+ oxidoreductase (EC 1.1.1.100), encoded by WFL_RS06150.
- 14-methyl-3-hydroxy-hexa-decanoyl-ACP => 14-methyl-trans-hexa-dec-2-enoyl-ACP + Water in the cytosol. 14-methyl-3-hydroxy-hexa-decanoyl-ACP hydro-lyase (EC 4.2.1.59), no gene assigned.
- 14-methyl-trans-hexa-dec-2-enoyl-ACP + proton + Nicotinamide adenine dinucleotide - reduced => 14-methyl-hexa-decanoyl-ACP + Nicotinamide adenine dinucleotide in the cytosol. 14-methyl-trans-hexa-dec-2-enoyl-ACPNAD+ oxidoreductase (A-specific) (EC 1.3.1.9), encoded by WFL_RS07090.
- 10-methyl-trans-undec-2-enoyl-ACP + proton + Nicotinamide adenine dinucleotide - reduced => 10-methyl-undecanoyl-ACP + Nicotinamide adenine dinucleotide in the cytosol. 10-methyl-trans-undec-2-enoyl-ACPNAD+ oxidoreductase (A-specific) (EC 1.3.1.9), encoded by WFL_RS07090.
- 10-methyl-undecanoyl-ACP + proton + Malonyl-[acyl-carrier protein] => 12-methyl-3-oxo-tridecanoyl-ACP + acyl carrier protein + Carbon dioxide in the cytosol. 10-methyl-undecanoyl-ACPmalonyl-[acyl-carrier-protein] C-acyltransferase (decarboxylating) (EC 2.3.1.41), encoded by WFL_RS06140 and WFL_RS06160.
- 12-methyl-3-oxo-tridecanoyl-ACP + proton + Nicotinamide adenine dinucleotide phosphate - reduced <=> 12-methyl-3-hydroxy-tridecanoyl-ACP + Nicotinamide adenine dinucleotide phosphate in the cytosol. 12-methyl-3-oxo-tridecanoyl-ACPNADP+ oxidoreductase (EC 1.1.1.100), encoded by WFL_RS06150.
- 12-methyl-trans-tridec-2-enoyl-ACP + proton + Nicotinamide adenine dinucleotide - reduced => 12-methyl-tridecanoyl-ACP + Nicotinamide adenine dinucleotide in the cytosol. 12-methyl-trans-tridec-2-enoyl-ACPNAD+ oxidoreductase (A-specific) (EC 1.3.1.9), encoded by WFL_RS07090.
- 12-methyl-tridecanoyl-ACP + proton + Malonyl-[acyl-carrier protein] => 14-methyl-3-oxo-pentadecanoyl-ACP + acyl carrier protein + Carbon dioxide in the cytosol. 12-methyl-tridecanoyl-ACPmalonyl-[acyl-carrier-protein] C-acyltransferase (decarboxylating) (EC 2.3.1.41), encoded by WFL_RS06140 and WFL_RS06160.
- 14-methyl-3-oxo-pentadecanoyl-ACP + proton + Nicotinamide adenine dinucleotide phosphate - reduced <=> 14-methyl-3-hydroxy-pentadecanoyl-ACP + Nicotinamide adenine dinucleotide phosphate in the cytosol. 14-methyl-3-oxo-pentadecanoyl-ACPNADP+ oxidoreductase (EC 1.1.1.100), encoded by WFL_RS06150.
- 14-methyl-trans-pentadec-2-enoyl-ACP + proton + Nicotinamide adenine dinucleotide - reduced => 14-methyl-pentadecanoyl-ACP + Nicotinamide adenine dinucleotide in the cytosol. 14-methyl-trans-pentadec-2-enoyl-ACPNAD+ oxidoreductase (A-specific) (EC 1.3.1.9), encoded by WFL_RS07090.
- 4-methyl-trans-pent-2-enoyl-ACP + proton + Nicotinamide adenine dinucleotide - reduced => 4-methyl-pentanoyl-ACP + Nicotinamide adenine dinucleotide in the cytosol. 4-methyl-trans-pent-2-enoyl-ACPNAD+ oxidoreductase (A-specific) (EC 1.3.1.9), encoded by WFL_RS07090.
- 4-methyl-pentanoyl-ACP + proton + Malonyl-[acyl-carrier protein] => 6-methyl-3-oxo-heptanoyl-ACP + acyl carrier protein + Carbon dioxide in the cytosol. 4-methyl-pentanoyl-ACPmalonyl-[acyl-carrier-protein] C-acyltransferase (decarboxylating) (EC 2.3.1.41), encoded by WFL_RS06160 and WFL_RS06140.
- 6-methyl-3-oxo-heptanoyl-ACP + proton + Nicotinamide adenine dinucleotide phosphate - reduced <=> 6-methyl-3-hydroxy-heptanoyl-ACP + Nicotinamide adenine dinucleotide phosphate in the cytosol. 6-methyl-3-oxo-heptanoyl-ACPNADP+ oxidoreductase (EC 1.1.1.100), encoded by WFL_RS06150.
- 6-methyl-trans-hept-2-enoyl-ACP + proton + Nicotinamide adenine dinucleotide - reduced => 6-methyl-heptanoyl-ACP + Nicotinamide adenine dinucleotide in the cytosol. 6-methyl-trans-hept-2-enoyl-ACPNAD+ oxidoreductase (A-specific) (EC 1.3.1.9), encoded by WFL_RS07090.
- 6-methyl-heptanoyl-ACP + proton + Malonyl-[acyl-carrier protein] => 8-methyl-3-oxo-nonanoyl-ACP + acyl carrier protein + Carbon dioxide in the cytosol. 6-methyl-heptanoyl-ACPmalonyl-[acyl-carrier-protein] C-acyltransferase (decarboxylating) (EC 2.3.1.41), encoded by WFL_RS06160 and WFL_RS06140.
- 8-methyl-3-oxo-nonanoyl-ACP + proton + Nicotinamide adenine dinucleotide phosphate - reduced <=> 8-methyl-3-hydroxy-nonanoyl-ACP + Nicotinamide adenine dinucleotide phosphate in the cytosol. 8-methyl-3-oxo-nonanoyl-ACPNADP+ oxidoreductase (EC 1.1.1.100), encoded by WFL_RS06150.
- 8-methyl-trans-non-2-enoyl-ACP + proton + Nicotinamide adenine dinucleotide - reduced => 8-methyl-nonanoyl-ACP + Nicotinamide adenine dinucleotide in the cytosol. 8-methyl-trans-non-2-enoyl-ACPNAD+ oxidoreductase (A-specific) (EC 1.3.1.9), encoded by WFL_RS07090.
- 8-methyl-nonanoyl-ACP + proton + Malonyl-[acyl-carrier protein] => 10-methyl-3-oxo-undecanoyl-ACP + acyl carrier protein + Carbon dioxide in the cytosol. 8-methyl-nonanoyl-ACPmalonyl-[acyl-carrier-protein] C-acyltransferase (decarboxylating) (EC 2.3.1.41), encoded by WFL_RS06140 and WFL_RS06160.
- 10-methyl-3-oxo-undecanoyl-ACP + proton + Nicotinamide adenine dinucleotide phosphate - reduced <=> 10-methyl-3-hydroxy-undecanoyl-ACP + Nicotinamide adenine dinucleotide phosphate in the cytosol. 10-methyl-3-oxo-undecanoyl-ACPNADP+ oxidoreductase (EC 1.1.1.100), encoded by WFL_RS06150.
- 2-Methylprop-2-enoyl-CoA + Water => (S)-3-Hydroxyisobutyryl-CoA in the cytosol. 3-hydroxyacyl-CoA dehydratase (3-hydroxyisobutyryl-CoA) (EC 4.2.1.17), encoded by WFL_RS12970 or WFL_RS21205.
- 2-methylcrotonoyl-CoA(4-) + Water <=> (2S,3S)-3-hydroxy-2-methylbutanoyl-CoA(4-) in the cytosol. 2-Methylprop-2-enoyl-CoA (2-Methylbut-2-enoyl-CoA) (EC 4.2.1.17), encoded by WFL_RS21205 or WFL_RS12970.
- (2S,3S)-3-hydroxy-2-methylbutanoyl-CoA(4-) + Nicotinamide adenine dinucleotide <=> 2-methylacetoacetyl-CoA(4-) + proton + Nicotinamide adenine dinucleotide - reduced in the cytosol. 3-hydroxyacyl-CoA dehydrogenase (2-Methylacetoacetyl-CoA) (EC 1.1.1.35), encoded by unknown gene and (WFL_RS21205 or WFL_RS12970).
- ATP + Coenzyme A + tetradecanoate (n-C14:0) => AMP + Diphosphate + Tetradecanoyl-CoA (n-C14:0CoA) in the cytosol. Fatty-Acid- Coenzyme A Ligase (Tetradecanoate) (EC 6.2.1.3), encoded by WFL_RS10115.
- ATP + Coenzyme A + Hexadecanoate (n-C16:0) => AMP + Palmitoyl-CoA (n-C16:0CoA) + Diphosphate in the cytosol. C160 Fatty Acid Activation (EC 6.2.1.3), encoded by WFL_RS10115.
- ATP + Coenzyme A + Hexadecenoate (n-C16:1) <=> AMP + Hexadecenoyl-CoA (n-C16:1CoA) + Diphosphate in the cytosol. Fatty-Acid- Coenzyme A Ligase (Hexadecenoate), encoded by WFL_RS10115.
- ATP + Coenzyme A + octadecanoate (n-C18:0) => AMP + Diphosphate + Stearoyl-CoA (n-C18:0CoA) in the cytosol. C180 Fatty Acid Activation (EC 6.2.1.3), encoded by WFL_RS10115.
- ATP + Coenzyme A + octadecenoate (n-C18:1) => AMP + Octadecenoyl-CoA (n-C18:1CoA) + Diphosphate in the cytosol. C181 Fatty Acid Activation (EC 6.2.1.3), encoded by WFL_RS10115.
- ATP + Coenzyme A + Fatty acid (Anteiso-C15:0) <=> fa4coa,Anteiso-C15:0 CoA Anteisopentadecanoyl-CoA + AMP + Diphosphate in the cytosol. fatty-acid--CoA ligase (ANTEISO15) (EC 6.2.1.3), encoded by WFL_RS10115.
- ATP + Coenzyme A + Fatty acid (Anteiso-C17:0) <=> fa12coa,Anteiso-C17:0 CoA Anteisoheptadecanoyl-CoA + AMP + Diphosphate in the cytosol. fatty-acid--CoA ligase (ANTEISO17) (EC 6.2.1.3), encoded by WFL_RS10115.
- ATP + Coenzyme A + Fatty acid (Iso-C14:0) <=> AMP + fa1coa,Iso-C14:0 CoA Isotetradecanoyl-CoA + Diphosphate in the cytosol. fatty-acid--CoA ligase (ISO14) (EC 6.2.1.3), encoded by WFL_RS10115.
- ATP + Coenzyme A + Fatty acid (Iso-C15:0) <=> AMP + fa3coa,Iso-C15:0 CoA Isopentadecanoyl-CoA + Diphosphate in the cytosol. fatty-acid--CoA ligase (ISO15) (EC 6.2.1.3), encoded by WFL_RS10115.
- ATP + Coenzyme A + Fatty acid (iso-C16:0) <=> AMP + fa6coa,Iso-C16:0 CoA Isohexadecanoyl-CoA + Diphosphate in the cytosol. fatty-acid--CoA ligase (ISO16) (EC 6.2.1.3), encoded by WFL_RS10115.
- ATP + Coenzyme A + Fatty acid (Iso-C17:0) <=> AMP + fa11coa, Iso-C17:0 CoA Isoheptadecanoyl-CoA + Diphosphate in the cytosol. fatty-acid--CoA ligase (ISO17) (EC 6.2.1.3), encoded by WFL_RS10115.
- Acetoacetyl-CoA + proton + Nicotinamide adenine dinucleotide - reduced <=> (S)-3-hydroxybutanoyl-CoA(4-) + Nicotinamide adenine dinucleotide in the cytosol. 3-hydroxyacyl-CoA dehydrogenase (acetoacetyl-CoA) (EC 1.1.1.35), encoded by unknown gene and (WFL_RS21205 or WFL_RS12970).
- (S)-3-hydroxybutanoyl-CoA(4-) <=> crotonoyl-CoA(4-) + Water in the cytosol. 3-hydroxyacyl-CoA dehydratase (3-hydroxybutanoyl-CoA) (EC 4.2.1.17), encoded by WFL_RS12970 or WFL_RS21205.
- 3-Oxohexanoyl-CoA + proton + Nicotinamide adenine dinucleotide - reduced <=> (S)-3-Hydroxyhexanoyl-CoA + Nicotinamide adenine dinucleotide in the cytosol. 3-hydroxyacyl-CoA dehydrogenase (3-oxohexanoyl-CoA) (EC 1.1.1.35), encoded by unknown gene and (WFL_RS12970 or WFL_RS21205).
- 3-Oxooctanoyl-CoA + proton + Nicotinamide adenine dinucleotide - reduced <=> (S)-3-Hydroxyoctanoyl-CoA + Nicotinamide adenine dinucleotide in the cytosol. 3-hydroxyacyl-CoA dehydrogenase (3-oxooctanoyl-CoA) (EC 1.1.1.35), encoded by unknown gene and (WFL_RS21205 or WFL_RS12970).
- (S)-3-Hydroxyoctanoyl-CoA <=> Water + trans-Oct-2-enoyl-CoA in the cytosol. 3-hydroxyacyl-CoA dehydratase (3-hydroxyoctanoyl-CoA) (EC 4.2.1.17), encoded by WFL_RS21205 or WFL_RS12970.
- 3-Oxodecanoyl-CoA + proton + Nicotinamide adenine dinucleotide - reduced <=> (S)-3-Hydroxydecanoyl-CoA + Nicotinamide adenine dinucleotide in the cytosol. 3-hydroxyacyl-CoA dehydrogenase (3-oxodecanoyl-CoA) (EC 1.1.1.35), encoded by unknown gene and (WFL_RS21205 or WFL_RS12970).
- (S)-3-Hydroxydecanoyl-CoA <=> trans-Dec-2-enoyl-CoA + Water in the cytosol. 3-hydroxyacyl-CoA dehydratase (3-hydroxydecanoyl-CoA) (EC 4.2.1.17), encoded by WFL_RS21205 or WFL_RS12970.
- 3-Oxododecanoyl-CoA + proton + Nicotinamide adenine dinucleotide - reduced <=> (S)-3-Hydroxydodecanoyl-CoA + Nicotinamide adenine dinucleotide in the cytosol. 3-hydroxyacyl-CoA dehydrogenase (3-oxododecanoyl-CoA) (EC 1.1.1.35), encoded by unknown gene and (WFL_RS21205 or WFL_RS12970).
- (S)-3-Hydroxydodecanoyl-CoA <=> trans-Dodec-2-enoyl-CoA + Water in the cytosol. 3-hydroxyacyl-CoA dehydratase (3-hydroxydodecanoyl-CoA) (EC 4.2.1.17), encoded by WFL_RS21205 or WFL_RS12970.
- 3-Oxotetradecanoyl-CoA + proton + Nicotinamide adenine dinucleotide - reduced <=> (S)-3-Hydroxytetradecanoyl-CoA + Nicotinamide adenine dinucleotide in the cytosol. 3-hydroxyacyl-CoA dehydrogenase (3-oxotetradecanoyl-CoA) (EC 1.1.1.35), encoded by (WFL_RS12970 or WFL_RS21205) and unknown gene.
- (S)-3-Hydroxytetradecanoyl-CoA <=> Water + trans-Tetradec-2-enoyl-CoA in the cytosol. 3-hydroxyacyl-CoA dehydratase (3-hydroxytetradecanoyl-CoA) (EC 4.2.1.17), encoded by WFL_RS12970 or WFL_RS21205.
- 3-oxopalmitoyl-CoA(4-) + proton + Nicotinamide adenine dinucleotide - reduced <=> (S)-3-Hydroxyhexadecanoyl-CoA + Nicotinamide adenine dinucleotide in the cytosol. 3-hydroxyacyl-CoA dehydrogenase (3-oxohexadecanoyl-CoA) (EC 1.1.1.35), encoded by (WFL_RS21205 or WFL_RS12970) and unknown gene.
- (S)-3-Hydroxyhexadecanoyl-CoA <=> Water + trans-Hexadec-2-enoyl-CoA in the cytosol. 3-hydroxyacyl-CoA dehydratase (3-hydroxyhexadecanoyl-CoA) (EC 4.2.1.17), encoded by WFL_RS21205 or WFL_RS12970.
- (3S)-3-Hydroxyadipyl-CoA + Nicotinamide adenine dinucleotide => proton + Nicotinamide adenine dinucleotide - reduced + 3-Oxoadipyl-CoA in the cytosol. 3-hydroxyadipyl-CoA dehydrogenase (NADH) (EC 1.1.1.35), encoded by unknown gene and (WFL_RS12970 or WFL_RS21205).
- Acetyl-ACP + proton + Malonyl-[acyl-carrier protein] => acyl carrier protein + Acetoacetyl-ACP + Carbon dioxide in the cytosol. beta-ketoacyl-ACP synthase (EC 2.3.1.41), encoded by (WFL_RS06140 and WFL_RS06160) or WFL_RS12885.
- Acetoacetyl-ACP + proton + Nicotinamide adenine dinucleotide phosphate - reduced <=> (3R)-3-Hydroxyacyl-[acyl-carrier protein] + Nicotinamide adenine dinucleotide phosphate in the cytosol. 3-oxoacyl-[acyl-carrier-protein] reductase (n-C4:0) (EC 1.1.1.100), encoded by WFL_RS06150.
- (3R)-3-Hydroxyacyl-[acyl-carrier protein] => But-2-enoyl-[acyl-carrier protein] + Water in the cytosol. 3-hydroxyacyl-[acyl-carrier-protein] dehydratase (n-C4:0) (EC 4.2.1.59), no gene assigned.
- But-2-enoyl-[acyl-carrier protein] + proton + Nicotinamide adenine dinucleotide - reduced => Butyryl-ACP (n-C4:0ACP) + Nicotinamide adenine dinucleotide in the cytosol. enoyl-[acyl-carrier-protein] reductase (NADH) (n-C4:0) (EC 1.3.1.9), encoded by WFL_RS07090.
- Butyryl-ACP (n-C4:0ACP) + proton + Malonyl-[acyl-carrier protein] => 3-Oxohexanoyl-[acyl-carrier protein] + acyl carrier protein + Carbon dioxide in the cytosol. 3-oxoacyl-[acyl-carrier-protein] synthase (n-C6:0) (EC 2.3.1.41), encoded by (WFL_RS06160 and WFL_RS06140) or WFL_RS12885.
- 3-Oxohexanoyl-[acyl-carrier protein] + proton + Nicotinamide adenine dinucleotide phosphate - reduced <=> (R)-3-Hydroxyhexanoyl-[acyl-carrier protein] + Nicotinamide adenine dinucleotide phosphate in the cytosol. 3-oxoacyl-[acyl-carrier-protein] reductase (n-C6:0) (EC 1.1.1.100), encoded by WFL_RS06150.
- (R)-3-Hydroxyhexanoyl-[acyl-carrier protein] => Water + trans-Hex-2-enoyl-[acyl-carrier protein] in the cytosol. 3-hydroxyacyl-[acyl-carrier-protein] dehydratase (n-C6:0) (EC 4.2.1.59), no gene assigned.
- proton + Nicotinamide adenine dinucleotide - reduced + trans-Hex-2-enoyl-[acyl-carrier protein] => Hexanoyl-ACP (n-C6:0ACP) + Nicotinamide adenine dinucleotide in the cytosol. enoyl-[acyl-carrier-protein] reductase (NADH) (n-C6:0) (EC 1.3.1.9), encoded by WFL_RS07090.
- proton + Hexanoyl-ACP (n-C6:0ACP) + Malonyl-[acyl-carrier protein] => 3-Oxooctanoyl-[acyl-carrier protein] + acyl carrier protein + Carbon dioxide in the cytosol. 3-oxoacyl-[acyl-carrier-protein] synthase (n-C8:0) (EC 2.3.1.41), encoded by (WFL_RS06160 and WFL_RS06140) or WFL_RS12885.
- 3-Oxooctanoyl-[acyl-carrier protein] + proton + Nicotinamide adenine dinucleotide phosphate - reduced <=> (R)-3-Hydroxyoctanoyl-[acyl-carrier protein] + Nicotinamide adenine dinucleotide phosphate in the cytosol. 3-oxoacyl-[acyl-carrier-protein] reductase (n-C8:0) (EC 1.1.1.100), encoded by WFL_RS06150.
- (R)-3-Hydroxyoctanoyl-[acyl-carrier protein] => Water + trans-Oct-2-enoyl-[acyl-carrier protein] in the cytosol. 3-hydroxyacyl-[acyl-carrier-protein] dehydratase (n-C8:0) (EC 4.2.1.59), no gene assigned.
- proton + Nicotinamide adenine dinucleotide - reduced + trans-Oct-2-enoyl-[acyl-carrier protein] => Nicotinamide adenine dinucleotide + Octanoyl-ACP (n-C8:0ACP) in the cytosol. enoyl-[acyl-carrier-protein] reductase (NADH) (n-C8:0) (EC 1.3.1.9), encoded by WFL_RS07090.
- proton + Malonyl-[acyl-carrier protein] + Octanoyl-ACP (n-C8:0ACP) => 3-Oxodecanoyl-[acyl-carrier protein] + acyl carrier protein + Carbon dioxide in the cytosol. 3-oxoacyl-[acyl-carrier-protein] synthase (n-C10:0) (EC 2.3.1.41), encoded by (WFL_RS06140 and WFL_RS06160) or WFL_RS12885.
- 3-Oxodecanoyl-[acyl-carrier protein] + proton + Nicotinamide adenine dinucleotide phosphate - reduced <=> (R)-3-Hydroxydecanoyl-[acyl-carrier protein] + Nicotinamide adenine dinucleotide phosphate in the cytosol. 3-oxoacyl-[acyl-carrier-protein] reductase (n-C10:0) (EC 1.1.1.100), encoded by WFL_RS06150.
- (R)-3-Hydroxydecanoyl-[acyl-carrier protein] => Water + trans-Dec-2-enoyl-[acyl-carrier protein] in the cytosol. 3-hydroxyacyl-[acyl-carrier-protein] dehydratase (n-C10:0) (EC 4.2.1.59), no gene assigned.
- proton + Nicotinamide adenine dinucleotide - reduced + trans-Dec-2-enoyl-[acyl-carrier protein] => Decanoyl-ACP (n-C10:0ACP) + Nicotinamide adenine dinucleotide in the cytosol. enoyl-[acyl-carrier-protein] reductase (NADH) (n-C10:0) (EC 1.3.1.9), encoded by WFL_RS07090.
- Decanoyl-ACP (n-C10:0ACP) + proton + Malonyl-[acyl-carrier protein] => 3-Oxododecanoyl-[acyl-carrier protein] + acyl carrier protein + Carbon dioxide in the cytosol. 3-oxoacyl-[acyl-carrier-protein] synthase (n-C12:0) (EC 2.3.1.41), encoded by (WFL_RS06160 and WFL_RS06140) or WFL_RS12885.
- 3-Oxododecanoyl-[acyl-carrier protein] + proton + Nicotinamide adenine dinucleotide phosphate - reduced <=> (R)-3-Hydroxydodecanoyl-[acyl-carrier protein] + Nicotinamide adenine dinucleotide phosphate in the cytosol. 3-oxoacyl-[acyl-carrier-protein] reductase (n-C12:0) (EC 1.1.1.100), encoded by WFL_RS06150.
- (R)-3-Hydroxydodecanoyl-[acyl-carrier protein] => Water + trans-Dodec-2-enoyl-[acyl-carrier protein] in the cytosol. 3-hydroxyacyl-[acyl-carrier-protein] dehydratase (n-C12:0) (EC 4.2.1.59), no gene assigned.
- proton + Nicotinamide adenine dinucleotide - reduced + trans-Dodec-2-enoyl-[acyl-carrier protein] => Dodecanoyl-ACP (n-C12:0ACP) + Nicotinamide adenine dinucleotide in the cytosol. enoyl-[acyl-carrier-protein] reductase (NADH) (n-C12:0) (EC 1.3.1.9), encoded by WFL_RS07090.
- Dodecanoyl-ACP (n-C12:0ACP) + proton + Malonyl-[acyl-carrier protein] => 3-Oxotetradecanoyl-[acyl-carrier protein] + acyl carrier protein + Carbon dioxide in the cytosol. 3-oxoacyl-[acyl-carrier-protein] synthase (n-C14:0) (EC 2.3.1.41), encoded by (WFL_RS06140 and WFL_RS06160) or WFL_RS12885.
- 3-Oxotetradecanoyl-[acyl-carrier protein] + proton + Nicotinamide adenine dinucleotide phosphate - reduced <=> (R)-3-Hydroxytetradecanoyl-[acyl-carrier protein] + Nicotinamide adenine dinucleotide phosphate in the cytosol. 3-oxoacyl-[acyl-carrier-protein] reductase (n-C14:0) (EC 1.1.1.100), encoded by WFL_RS06150.
- (R)-3-Hydroxytetradecanoyl-[acyl-carrier protein] => Water + trans-Tetradec-2-enoyl-[acyl-carrier protein] in the cytosol. 3-hydroxyacyl-[acyl-carrier-protein] dehydratase (n-C14:0) (EC 4.2.1.59), no gene assigned.
- proton + Nicotinamide adenine dinucleotide - reduced + trans-Tetradec-2-enoyl-[acyl-carrier protein] => Myristoyl-ACP (n-C14:0ACP) + Nicotinamide adenine dinucleotide in the cytosol. enoyl-[acyl-carrier-protein] reductase (NADH) (n-C14:0) (EC 1.3.1.9), encoded by WFL_RS07090.
- proton + Malonyl-[acyl-carrier protein] + Myristoyl-ACP (n-C14:0ACP) => 3-Oxohexadecanoyl-[acyl-carrier protein] + acyl carrier protein + Carbon dioxide in the cytosol. 3-oxoacyl-[acyl-carrier-protein] synthase (n-C16:0) (EC 2.3.1.41), encoded by (WFL_RS06140 and WFL_RS06160) or WFL_RS12885.
- 3-Oxohexadecanoyl-[acyl-carrier protein] + proton + Nicotinamide adenine dinucleotide phosphate - reduced <=> R-3-hydroxypalmitoyl-[acyl-carrier protein] + Nicotinamide adenine dinucleotide phosphate in the cytosol. 3-oxoacyl-[acyl-carrier-protein] reductase (n-C16:0) (EC 1.1.1.100), encoded by WFL_RS06150.
- R-3-hydroxypalmitoyl-[acyl-carrier protein] => Water + trans-Hexadec-2-enoyl-[acyl-carrier protein] in the cytosol. 3-hydroxyacyl-[acyl-carrier-protein] dehydratase (n-C16:0) (EC 4.2.1.59), no gene assigned.
- proton + Nicotinamide adenine dinucleotide - reduced + trans-Hexadec-2-enoyl-[acyl-carrier protein] => Nicotinamide adenine dinucleotide + Palmitoyl-ACP (n-C16:0ACP) in the cytosol. enoyl-[acyl-carrier-protein] reductase (NADH) (n-C16:0) (EC 1.3.1.9), encoded by WFL_RS07090.
- proton + Malonyl-[acyl-carrier protein] + Palmitoyl-ACP (n-C16:0ACP) => 3-Oxooctadecanoyl-[acyl-carrier protein] + acyl carrier protein + Carbon dioxide in the cytosol. 3-oxoacyl-[acyl-carrier-protein] synthase (n-C18:0) (EC 2.3.1.41), encoded by WFL_RS06160 and WFL_RS06140.
- 3-Oxooctadecanoyl-[acyl-carrier protein] + proton + Nicotinamide adenine dinucleotide phosphate - reduced <=> (R)-3-Hydroxyoctadecanoyl-[acyl-carrier protein] + Nicotinamide adenine dinucleotide phosphate in the cytosol. 3-oxoacyl-[acyl-carrier-protein] reductase (n-C18:0) (EC 1.1.1.100), encoded by WFL_RS06150.
- (R)-3-Hydroxyoctadecanoyl-[acyl-carrier protein] => Water + trans-octadec-2-enoyl-[acyl-carrier protein] in the cytosol. 3-hydroxyacyl-[acyl-carrier-protein] dehydratase (n-C18:0) (EC 4.2.1.59), no gene assigned.
- proton + Nicotinamide adenine dinucleotide - reduced + trans-octadec-2-enoyl-[acyl-carrier protein] => Nicotinamide adenine dinucleotide + Octadecanoyl-ACP (n-C18:0ACP) in the cytosol. enoyl-[acyl-carrier-protein] reductase (NADH) (n-C18:0) (EC 1.3.1.9), encoded by WFL_RS07090.